One subsystem of AGORA2 Helicobacter pylori 83, a genome-scale metabolic model of Helicobacter pylori 83, version 2.01: 213 reactions.
Reactions are grouped by the subsystem they have in other AGORA2 strains.

1. 7-Aminoclonazepam diffusion extracellular to periplasm
   7-Aminoclonazepam [extracellular] ⇌ 7-Aminoclonazepam [periplasm]

2. 7-Aminoclonazepam transport, reversible, hypothetical reaction, periplasmatic
   7-Aminoclonazepam [periplasm] ⇌ 7-Aminoclonazepam [cytoplasm]

3. acetate diffusion extracellular to periplasm
   Acetate [extracellular] ⇌ Acetate [periplasm]

4. acetate transporter, periplasmatic
   Acetate [periplasm] ⇌ Acetate [cytoplasm]

5. Adenine diffusion extracellular to periplasm
   Adenine [extracellular] ⇌ Adenine [periplasm]

6. Adenosylcobalamin diffusion extracellular to periplasm
   Adenosylcobalamin [extracellular] ⇌ Adenosylcobalamin [periplasm]

7. Adenosylcobalamin transport via ABC system, periplasmatic
   Adenosylcobalamin [periplasm] + ATP [cytoplasm] + H2O [cytoplasm] → Adenosylcobalamin [cytoplasm] + ADP [cytoplasm] + H+ [cytoplasm] + phosphate [cytoplasm]

8. 2-Oxoglutarate diffusion extracellular to periplasm
   2-Oxoglutarate [extracellular] ⇌ 2-Oxoglutarate [periplasm]

9. 2-oxoglutarate reversible transport via symport, periplasmatic
   2-Oxoglutarate [periplasm] + H+ [periplasm] ⇌ 2-Oxoglutarate [cytoplasm] + H+ [cytoplasm]

10. L-alanyl-L-aspartate diffusion extracellular to periplasm
   L-alanyl-L-aspartate [extracellular] ⇌ L-alanyl-L-aspartate [periplasm]

11. L-alanyl-L-aspartate transport via ABC system, periplasmatic
   L-alanyl-L-aspartate [periplasm] + ATP [cytoplasm] + H2O [cytoplasm] → ADP [cytoplasm] + L-alanyl-L-aspartate [cytoplasm] + H+ [cytoplasm] + phosphate [cytoplasm]

12. L-alanyl-L-glutamine diffusion extracellular to periplasm
   L-alanyl-L-glutamine [extracellular] ⇌ L-alanyl-L-glutamine [periplasm]

13. L-alanyl-L-glutamine transport via ABC system, periplasmatic
   L-alanyl-L-glutamine [periplasm] + ATP [cytoplasm] + H2O [cytoplasm] → ADP [cytoplasm] + L-alanyl-L-glutamine [cytoplasm] + H+ [cytoplasm] + phosphate [cytoplasm]

14. L-alanyl-L-glutamate diffusion extracellular to periplasm
   L-alanyl-L-glutamate [extracellular] ⇌ L-alanyl-L-glutamate [periplasm]

15. L-alanyl-L-glutamate transport via ABC system, periplasmatic
   L-alanyl-L-glutamate [periplasm] + ATP [cytoplasm] + H2O [cytoplasm] → ADP [cytoplasm] + L-alanyl-L-glutamate [cytoplasm] + H+ [cytoplasm] + phosphate [cytoplasm]

16. L-alanylglycine diffusion extracellular to periplasm
   L-alanylglycine [extracellular] ⇌ L-alanylglycine [periplasm]

17. L-alanylglycine transport via ABC system, periplasmatic
   L-alanylglycine [periplasm] + ATP [cytoplasm] + H2O [cytoplasm] → ADP [cytoplasm] + L-alanylglycine [cytoplasm] + H+ [cytoplasm] + phosphate [cytoplasm]

18. L-alanyl-L-histidine diffusion extracellular to periplasm
   L-alanyl-L-histidine [extracellular] ⇌ L-alanyl-L-histidine [periplasm]

19. L-alanyl-L-histidine transport via ABC system, periplasmatic
   L-alanyl-L-histidine [periplasm] + ATP [cytoplasm] + H2O [cytoplasm] → ADP [cytoplasm] + L-alanyl-L-histidine [cytoplasm] + H+ [cytoplasm] + phosphate [cytoplasm]

20. L-alanyl-L-leucine diffusion extracellular to periplasm
   L-alanyl-L-leucine [extracellular] ⇌ L-alanyl-L-leucine [periplasm]

21. L-alanyl-L-leucine transport via ABC system, periplasmatic
   L-alanyl-L-leucine [periplasm] + ATP [cytoplasm] + H2O [cytoplasm] → ADP [cytoplasm] + L-alanyl-L-leucine [cytoplasm] + H+ [cytoplasm] + phosphate [cytoplasm]

22. L-alanyl-L-threonine diffusion extracellular to periplasm
   L-alanyl-L-threonine [extracellular] ⇌ L-alanyl-L-threonine [periplasm]

23. L-alanyl-L-threonine transport via ABC system, periplasmatic
   L-alanyl-L-threonine [periplasm] + ATP [cytoplasm] + H2O [cytoplasm] → ADP [cytoplasm] + L-alanyl-L-threonine [cytoplasm] + H+ [cytoplasm] + phosphate [cytoplasm]

24. L-alanine diffusion extracellular to periplasm
   L-alanine [extracellular] ⇌ L-alanine [periplasm]

25. L-Alanine Reversible Transport via Proton Symport, periplasmatic
   L-alanine [periplasm] + H+ [periplasm] ⇌ L-alanine [cytoplasm] + H+ [cytoplasm]

26. 7-Amino Nitrozepam diffusion extracellular to periplasm
   7-Amino Nitrozepam [extracellular] ⇌ 7-Amino Nitrozepam [periplasm]

27. 7-Amino Nitrozepam transport, reversible, hypothetical reaction, periplasmatic
   7-Amino Nitrozepam [periplasm] ⇌ 7-Amino Nitrozepam [cytoplasm]

28. L-arginine diffusion extracellular to periplasm
   L-arginine [extracellular] ⇌ L-arginine [periplasm]

29. L arginine transport in via proton symport, periplasmatic
   L-arginine [periplasm] + H+ [periplasm] → L-arginine [cytoplasm] + H+ [cytoplasm]

30. L-asparagine diffusion extracellular to periplasm
   L-asparagine [extracellular] ⇌ L-asparagine [periplasm]

31. L-asparagine reversible transport via proton symport, periplasmatic
   L-asparagine [periplasm] + H+ [periplasm] ⇌ L-asparagine [cytoplasm] + H+ [cytoplasm]

32. L-aspartate diffusion extracellular to periplasm
   L-aspartate [extracellular] ⇌ L-aspartate [periplasm]

33. L-aspartate reversible transport via proton symport, periplasmatic
   L-aspartate [periplasm] + H+ [periplasm] ⇌ L-aspartate [cytoplasm] + H+ [cytoplasm]

34. Biotin diffusion extracellular to periplasm
   Biotin [extracellular] ⇌ Biotin [periplasm]

35. Benzamide transport via proton symport, periplasm
   Benzamide [periplasm] + H+ [periplasm] ⇌ Benzamide [cytoplasm] + H+ [cytoplasm]

36. beta-glucuronidase reaction product export Benzoate, periplasmatic
   benzoate [cytoplasm] → benzoate [periplasm]

37. benzoate diffusion extracellular to periplasm
   benzoate [extracellular] ⇌ benzoate [periplasm]

38. chenodeoxycholate diffusion extracellular to periplasm
   chenodeoxycholate [extracellular] ⇌ chenodeoxycholate [periplasm]

39. calcium(2+) diffusion extracellular to periplasm, EC 3.6.3.8
   calcium(2+) [extracellular] ⇌ calcium(2+) [periplasm]

40. Calcium transport via proton antiport, irreversible, periplasmatic
   calcium(2+) [periplasm] + H+ [cytoplasm] → calcium(2+) [cytoplasm] + H+ [periplasm]

41. cadmium transport out via ABC system, periplasmatic
   ATP [cytoplasm] + Cadmium [cytoplasm] + H2O [cytoplasm] → ADP [cytoplasm] + Cadmium [periplasm] + H+ [cytoplasm] + phosphate [cytoplasm]

42. Cadmium diffusion extracellular to periplasm
   Cadmium [extracellular] ⇌ Cadmium [periplasm]

43. L-cysteinylglycine diffusion extracellular to periplasm
   L-cysteinylglycine [extracellular] ⇌ L-cysteinylglycine [periplasm]

44. L-cysteinylglycine transport via ABC system, periplasmatic
   ATP [cytoplasm] + L-cysteinylglycine [periplasm] + H2O [cytoplasm] → ADP [cytoplasm] + L-cysteinylglycine [cytoplasm] + H+ [cytoplasm] + phosphate [cytoplasm]

45. Chloramphenicol diffusion extracellular to periplasm
   Chloramphenicol [extracellular] ⇌ Chloramphenicol [periplasm]

46. Chloramphenicol transport, reversible, hypothetical reaction, periplasmatic
   Chloramphenicol [periplasm] ⇌ Chloramphenicol [cytoplasm]

47. Cholate diffusion extracellular to periplasm
   Cholate [extracellular] ⇌ Cholate [periplasm]

48. Chloride diffusion extracellular to periplasm
   Chloride [extracellular] ⇌ Chloride [periplasm]

49. Major Facilitator(MFS) TCDB:2.A.1.14.6, periplasmatic
   Chloride [periplasm] ⇌ Chloride [cytoplasm]

50. carbon dioxide diffusion extracellular to periplasm
   CO2 [extracellular] ⇌ CO2 [periplasm]

51. CO2 Transporter via Diffusion, periplasmatic
   CO2 [periplasm] ⇌ CO2 [cytoplasm]

52. Co2+ diffusion extracellular to periplasm
   Co2+ [extracellular] ⇌ Co2+ [periplasm]

53. cobalt transport in/out via permease (no H+), periplasmatic
   Co2+ [cytoplasm] ⇌ Co2+ [periplasm]

54. Cu2+ diffusion extracellular to periplasm
   Cu2+ [extracellular] ⇌ Cu2+ [periplasm]

55. Copper transport via ABC system, periplasmatic
   ATP [cytoplasm] + Cu2+ [periplasm] + H2O [cytoplasm] → ADP [cytoplasm] + Cu2+ [cytoplasm] + H+ [cytoplasm] + phosphate [cytoplasm]

56. Copper export via ATPase, periplasmatic
   ATP [cytoplasm] + Cu2+ [cytoplasm] + H2O [cytoplasm] → ADP [cytoplasm] + Cu2+ [periplasm] + H+ [cytoplasm] + phosphate [cytoplasm]

57. L-cysteine diffusion extracellular to periplasm
   L-cysteine [extracellular] ⇌ L-cysteine [periplasm]

58. L-cysteine reversible transport via proton symport, periplasmatic
   L-cysteine [periplasm] + H+ [periplasm] ⇌ L-cysteine [cytoplasm] + H+ [cytoplasm]

59. Clonazepam diffusion extracellular to periplasm
   Clonazepam [extracellular] ⇌ Clonazepam [periplasm]

60. Clonazepam transport, reversible, hypothetical reaction, periplasmatic
   Clonazepam [periplasm] ⇌ Clonazepam [cytoplasm]

61. deoxycholic acid diffusion extracellular to periplasm
   deoxycholic acid [extracellular] ⇌ deoxycholic acid [periplasm]

62. glycochenodeoxycholate diffusion extracellular to periplasm
   glycochenodeoxycholate [extracellular] ⇌ glycochenodeoxycholate [periplasm]

63. Fe2+ diffusion extracellular to periplasm
   Fe2+ [extracellular] ⇌ Fe2+ [periplasm]

64. iron (II) transport via ABC system, periplasmatic
   ATP [cytoplasm] + Fe2+ [periplasm] + H2O [cytoplasm] → ADP [cytoplasm] + Fe2+ [cytoplasm] + H+ [cytoplasm] + phosphate [cytoplasm]

65. Fe3+ diffusion extracellular to periplasm
   Fe3+ [extracellular] ⇌ Fe3+ [periplasm]

66. iron (III) transport via ABC system, periplasmatic, EC 3.6.3.30
   ATP [cytoplasm] + Fe3+ [periplasm] + H2O [cytoplasm] → ADP [cytoplasm] + Fe3+ [cytoplasm] + H+ [cytoplasm] + phosphate [cytoplasm]

67. Folate diffusion extracellular to periplasm
   Folate [extracellular] ⇌ Folate [periplasm]

68. FOLt, periplasmatic
   Folate [periplasm] + H+ [periplasm] ⇌ Folate [cytoplasm] + H+ [cytoplasm]

69. Fumarate diffusion extracellular to periplasm
   Fumarate [extracellular] ⇌ Fumarate [periplasm]

70. fumarate reversible transport via symport, periplasmatic
   Fumarate [periplasm] + H+ [periplasm] ⇌ Fumarate [cytoplasm] + H+ [cytoplasm]

71. D-Galactose diffusion extracellular to periplasm
   D-Galactose [extracellular] ⇌ D-Galactose [periplasm]

72. D-Galactose Transport via Proton Symport, periplasmatic
   D-Galactose [periplasm] + 2 H+ [periplasm] ⇌ D-Galactose [cytoplasm] + 2 H+ [cytoplasm]

73. Glycocholate diffusion extracellular to periplasm
   glycocholate [extracellular] ⇌ glycocholate [periplasm]

74. D-gluconate diffusion extracellular to periplasm
   D-gluconate [extracellular] ⇌ D-gluconate [periplasm]

75. D-gluconate transport via proton symport, reversible, periplasmatic
   D-gluconate [periplasm] + H+ [periplasm] ⇌ D-gluconate [cytoplasm] + H+ [cytoplasm]

76. D-glucose diffusion extracellular to periplasm
   D-glucose [extracellular] ⇌ D-glucose [periplasm]

77. D-glucose transport in via proton symport, periplasmatic
   D-glucose [periplasm] + H+ [periplasm] → D-glucose [cytoplasm] + H+ [cytoplasm]

78. L-glutamine diffusion extracellular to periplasm
   L-glutamine [extracellular] ⇌ L-glutamine [periplasm]

79. L-glutamate diffusion extracellular to periplasm
   L-glutamate [extracellular] ⇌ L-glutamate [periplasm]

80. Na+/glutamate symport (reversible), periplasmatic
   L-glutamate [periplasm] + Sodium [periplasm] ⇌ L-glutamate [cytoplasm] + Sodium [cytoplasm]

81. Glycyl-L-asparagine diffusion extracellular to periplasm
   Glycyl-L-asparagine [extracellular] ⇌ Glycyl-L-asparagine [periplasm]

82. Glycyl-L-asparagine transport via ABC system, periplasmatic
   ATP [cytoplasm] + Glycyl-L-asparagine [periplasm] + H2O [cytoplasm] → ADP [cytoplasm] + Glycyl-L-asparagine [cytoplasm] + H+ [cytoplasm] + phosphate [cytoplasm]

83. Glycyl-L-aspartate diffusion extracellular to periplasm
   Glycyl-L-aspartate [extracellular] ⇌ Glycyl-L-aspartate [periplasm]

84. Glycyl-L-aspartate transport via ABC system, periplasmatic
   ATP [cytoplasm] + Glycyl-L-aspartate [periplasm] + H2O [cytoplasm] → ADP [cytoplasm] + Glycyl-L-aspartate [cytoplasm] + H+ [cytoplasm] + phosphate [cytoplasm]

85. glycine betaine diffusion extracellular to periplasm
   glycine betaine [extracellular] ⇌ glycine betaine [periplasm]

86. Glycine betaine transport via ABC system, periplasmatic
   ATP [cytoplasm] + glycine betaine [periplasm] + H2O [cytoplasm] → ADP [cytoplasm] + glycine betaine [cytoplasm] + H+ [cytoplasm] + phosphate [cytoplasm]

87. Gly-Cys diffusion extracellular to periplasm
   Gly-Cys [extracellular] ⇌ Gly-Cys [periplasm]

88. Gly-Cys ABC transporter, periplasmatic
   ATP [cytoplasm] + Gly-Cys [periplasm] + H2O [cytoplasm] → ADP [cytoplasm] + Gly-Cys [cytoplasm] + H+ [cytoplasm] + phosphate [cytoplasm]

89. Glycerol diffusion extracellular to periplasm
   Glycerol [extracellular] ⇌ Glycerol [periplasm]

90. Glycerol Transport via Channel, periplasmatic
   Glycerol [cytoplasm] ⇌ Glycerol [periplasm]

91. Glycyl-L-glutamine diffusion extracellular to periplasm
   Glycyl-L-glutamine [extracellular] ⇌ Glycyl-L-glutamine [periplasm]

92. Glycyl-L-glutamine transport via ABC system, periplasmatic
   ATP [cytoplasm] + Glycyl-L-glutamine [periplasm] + H2O [cytoplasm] → ADP [cytoplasm] + Glycyl-L-glutamine [cytoplasm] + H+ [cytoplasm] + phosphate [cytoplasm]

93. Glycyl-L-glutamate diffusion extracellular to periplasm
   Glycyl-L-glutamate [extracellular] ⇌ Glycyl-L-glutamate [periplasm]

94. Glycyl-L-glutamate transport via ABC system, periplasmatic
   ATP [cytoplasm] + Glycyl-L-glutamate [periplasm] + H2O [cytoplasm] → ADP [cytoplasm] + Glycyl-L-glutamate [cytoplasm] + H+ [cytoplasm] + phosphate [cytoplasm]

95. Glycylleucine diffusion extracellular to periplasm
   Glycylleucine [extracellular] ⇌ Glycylleucine [periplasm]

96. Transport of Glycylleucine by the Apical Pept1 Amino Acid Transporters, periplasmatic
   Glycylleucine [periplasm] + H+ [periplasm] → Glycylleucine [cytoplasm] + H+ [cytoplasm]

97. Glycyl-L-methionine diffusion extracellular to periplasm
   Glycyl-L-methionine [extracellular] ⇌ Glycyl-L-methionine [periplasm]

98. Glycyl-L-methionine transport via ABC system, periplasmatic
   ATP [cytoplasm] + Glycyl-L-methionine [periplasm] + H2O [cytoplasm] → ADP [cytoplasm] + Glycyl-L-methionine [cytoplasm] + H+ [cytoplasm] + phosphate [cytoplasm]

99. Glycylphenylalanine diffusion extracellular to periplasm
   Glycylphenylalanine [extracellular] ⇌ Glycylphenylalanine [periplasm]

100. Glycyl-L-phenylalanine transport via ABC system, periplasmatic
   ATP [cytoplasm] + Glycylphenylalanine [periplasm] + H2O [cytoplasm] → ADP [cytoplasm] + Glycylphenylalanine [cytoplasm] + H+ [cytoplasm] + phosphate [cytoplasm]

101. Glycylproline diffusion extracellular to periplasm
   Glycylproline [extracellular] ⇌ Glycylproline [periplasm]

102. Glycyl-L-proline transport via ABC system, periplasmatic
   ATP [cytoplasm] + Glycylproline [periplasm] + H2O [cytoplasm] → ADP [cytoplasm] + Glycylproline [cytoplasm] + H+ [cytoplasm] + phosphate [cytoplasm]

103. Glycyl-L-tyrosine diffusion extracellular to periplasm
   Glycyl-L-tyrosine [extracellular] ⇌ Glycyl-L-tyrosine [periplasm]

104. Glycyl-L-tyrosine transport via ABC system, periplasmatic
   ATP [cytoplasm] + Glycyl-L-tyrosine [periplasm] + H2O [cytoplasm] → ADP [cytoplasm] + Glycyl-L-tyrosine [cytoplasm] + H+ [cytoplasm] + phosphate [cytoplasm]

105. Glycine diffusion extracellular to periplasm
   Glycine [extracellular] ⇌ Glycine [periplasm]

106. Water diffusion extracellular to periplasm
   H2O [extracellular] ⇌ H2O [periplasm]

107. H2O Transport via Diffusion, periplasmatic
   H2O [periplasm] ⇌ H2O [cytoplasm]

108. Hydrogen sulfide diffusion extracellular to periplasm
   Hydrogen sulfide [extracellular] ⇌ Hydrogen sulfide [periplasm]

109. h2s transport (diffusion), periplasmatic
   Hydrogen sulfide [periplasm] ⇌ Hydrogen sulfide [cytoplasm]

110. Mercury (Hg+2) ABC transporter, periplasmatic
   ATP [cytoplasm] + H2O [cytoplasm] + Hg2+ [cytoplasm] → ADP [cytoplasm] + H+ [cytoplasm] + Hg2+ [periplasm] + phosphate [cytoplasm]

111. Hg2+ diffusion extracellular to periplasm
   Hg2+ [extracellular] ⇌ Hg2+ [periplasm]

112. L-histidine diffusion extracellular to periplasm
   L-histidine [extracellular] ⇌ L-histidine [periplasm]

113. L-histidine reversible transport via proton symport, periplasmatic
   H+ [periplasm] + L-histidine [periplasm] ⇌ H+ [cytoplasm] + L-histidine [cytoplasm]

114. Hypoxanthine diffusion extracellular to periplasm
   Hypoxanthine [extracellular] ⇌ Hypoxanthine [periplasm]

115. Hypoxanthine Transport, periplasmatic
   Hypoxanthine [periplasm] ⇌ Hypoxanthine [cytoplasm]

116. proton diffusion extracellular to periplasm
   H+ [extracellular] ⇌ H+ [periplasm]

117. L-isoleucine diffusion extracellular to periplasm
   L-isoleucine [extracellular] ⇌ L-isoleucine [periplasm]

118. L-isoleucine reversible transport via proton symport, periplasmatic
   H+ [periplasm] + L-isoleucine [periplasm] ⇌ H+ [cytoplasm] + L-isoleucine [cytoplasm]

119. potassium diffusion extracellular to periplasm
   potassium [extracellular] ⇌ potassium [periplasm]

120. potassium transport via uniport reversible (facilitated diffusion), periplasmatic
   potassium [periplasm] ⇌ potassium [cytoplasm]

121. ZN2t4, periplasmatic
   H+ [periplasm] + potassium [periplasm] + Zinc [cytoplasm] ⇌ H+ [cytoplasm] + potassium [cytoplasm] + Zinc [periplasm]

122. Zinc diffusion extracellular to periplasm
   Zinc [extracellular] ⇌ Zinc [periplasm]

123. L-lactate diffusion extracellular to periplasm
   L-lactate [extracellular] ⇌ L-lactate [periplasm]

124. L-Lactate Reversible Transport via Proton Symport, periplasmatic
   H+ [periplasm] + L-lactate [periplasm] ⇌ H+ [cytoplasm] + L-lactate [cytoplasm]

125. L-leucine diffusion extracellular to periplasm
   L-leucine [extracellular] ⇌ L-leucine [periplasm]

126. L-leucine reversible transport via proton symport, periplasmatic
   H+ [periplasm] + L-leucine [periplasm] ⇌ H+ [cytoplasm] + L-leucine [cytoplasm]

127. L-lysine diffusion extracellular to periplasm
   L-lysine [extracellular] ⇌ L-lysine [periplasm]

128. L-lysine transport out via proton antiport reversible, periplasmatic
   H+ [periplasm] + L-lysine [cytoplasm] ⇌ H+ [cytoplasm] + L-lysine [periplasm]

129. Glycodeoxycholic Acid diffusion extracellular to periplasm
   Glycodeoxycholic Acid [extracellular] ⇌ Glycodeoxycholic Acid [periplasm]

130. (S)-malate(2-) diffusion extracellular to periplasm
   L-malate [extracellular] ⇌ L-malate [periplasm]

131. na1[c]/malate symporter, periplasmatic
   L-malate [periplasm] + Sodium [periplasm] ⇌ L-malate [cytoplasm] + Sodium [cytoplasm]

132. L-malate reversible transport via proton symport, periplasmatic
   H+ [periplasm] + L-malate [periplasm] ⇌ H+ [cytoplasm] + L-malate [cytoplasm]

133. L-methionyl-L-alanine diffusion extracellular to periplasm
   L-methionyl-L-alanine [extracellular] ⇌ L-methionyl-L-alanine [periplasm]

134. L-methionyl-L-alanine transport via ABC system, periplasmatic
   ATP [cytoplasm] + H2O [cytoplasm] + L-methionyl-L-alanine [periplasm] → ADP [cytoplasm] + H+ [cytoplasm] + L-methionyl-L-alanine [cytoplasm] + phosphate [cytoplasm]

135. L-methionine-R-sulfoxide diffusion extracellular to periplasm
   L-methionine-R-sulfoxide [extracellular] ⇌ L-methionine-R-sulfoxide [periplasm]

136. L-methionine R-oxide transport via ABC system, periplasmatic
   ATP [cytoplasm] + H2O [cytoplasm] + L-methionine-R-sulfoxide [periplasm] → ADP [cytoplasm] + H+ [cytoplasm] + L-methionine-R-sulfoxide [cytoplasm] + phosphate [cytoplasm]

137. L-Methionine Sulfoxide diffusion extracellular to periplasm
   L-Methionine Sulfoxide [extracellular] ⇌ L-Methionine Sulfoxide [periplasm]

138. L-methionine S-oxide transport via ABC system, periplasmatic
   ATP [cytoplasm] + H2O [cytoplasm] + L-Methionine Sulfoxide [periplasm] → ADP [cytoplasm] + H+ [cytoplasm] + L-Methionine Sulfoxide [cytoplasm] + phosphate [cytoplasm]

139. D-Methionine diffusion extracellular to periplasm
   D-Methionine [extracellular] ⇌ D-Methionine [periplasm]

140. D-methionine transport via ABC system, periplasmatic
   ATP [cytoplasm] + H2O [cytoplasm] + D-Methionine [periplasm] → ADP [cytoplasm] + H+ [cytoplasm] + D-Methionine [cytoplasm] + phosphate [cytoplasm]

141. L-methionine diffusion extracellular to periplasm
   L-methionine [extracellular] ⇌ L-methionine [periplasm]

142. L-methionine transport via ABC system, periplasmatic
   ATP [cytoplasm] + H2O [cytoplasm] + L-methionine [periplasm] → ADP [cytoplasm] + H+ [cytoplasm] + L-methionine [cytoplasm] + phosphate [cytoplasm]

143. magnesium diffusion extracellular to periplasm
   magnesium [extracellular] ⇌ magnesium [periplasm]

144. magnesium transport via ABC system, periplasmatic
   ATP [cytoplasm] + H2O [cytoplasm] + magnesium [periplasm] → ADP [cytoplasm] + H+ [cytoplasm] + magnesium [cytoplasm] + phosphate [cytoplasm]

145. magnesium transport in/out via permease (no H+), periplasmatic
   magnesium [cytoplasm] ⇌ magnesium [periplasm]

146. Menaquinone Secretion/ Uptake (Menaquinone 8), periplasmatic
   Menaquinone 8 [cytoplasm] ⇌ Menaquinone 8 [periplasm]

147. Menaquinone 8 diffusion extracellular to periplasm
   Menaquinone 8 [extracellular] ⇌ Menaquinone 8 [periplasm]

148. Mn2+ diffusion extracellular to periplasm
   Mn2+ [extracellular] ⇌ Mn2+ [periplasm]

149. manganese transport in via proton symport, periplasmatic
   H+ [periplasm] + Mn2+ [periplasm] → H+ [cytoplasm] + Mn2+ [cytoplasm]

150. Sodium diffusion extracellular to periplasm
   Sodium [extracellular] ⇌ Sodium [periplasm]

151. nark, periplasmatic
   Nitrite [cytoplasm] → Nitrite [periplasm]

152. Nitrite diffusion extracellular to periplasm
   Nitrite [extracellular] ⇌ Nitrite [periplasm]

153. sodium transport out via proton antiport, periplasmatic
   H+ [periplasm] + Sodium [cytoplasm] → H+ [cytoplasm] + Sodium [periplasm]

154. Nicotinamide transport by proton symport reversible, periplasmatic
   H+ [cytoplasm] + Nicotinamide [cytoplasm] ⇌ H+ [periplasm] + Nicotinamide [periplasm]

155. Nicotinamide diffusion extracellular to periplasm
   Nicotinamide [extracellular] ⇌ Nicotinamide [periplasm]

156. Nitrosochloramphenicol diffusion extracellular to periplasm
   Nitrosochloramphenicol [extracellular] ⇌ Nitrosochloramphenicol [periplasm]

157. Nitrosochloramphenicol transport, reversible, hypothetical reaction, periplasmatic
   Nitrosochloramphenicol [periplasm] ⇌ Nitrosochloramphenicol [cytoplasm]

158. Transport of Ammonium ion, periplasmatic
   Ammonium [periplasm] ⇌ Ammonium [cytoplasm]

159. Ammonium diffusion extracellular to periplasm
   Ammonium [extracellular] ⇌ Ammonium [periplasm]

160. nickel diffusion extracellular to periplasm
   nickel [extracellular] ⇌ nickel [periplasm]

161. nickel transport via ABC system, periplasmatic
   ATP [cytoplasm] + H2O [cytoplasm] + nickel [periplasm] → ADP [cytoplasm] + H+ [cytoplasm] + nickel [cytoplasm] + phosphate [cytoplasm]

162. Nitrazepam, Benzalin, Neozepam diffusion extracellular to periplasm
   Nitrazepam, Benzalin, Neozepam [extracellular] ⇌ Nitrazepam, Benzalin, Neozepam [periplasm]

163. Nitrazepam transport, reversible, hypothetical reaction, periplasmatic
   Nitrazepam, Benzalin, Neozepam [periplasm] ⇌ Nitrazepam, Benzalin, Neozepam [cytoplasm]

164. O2 transport in via diffusion, periplasmatic
   O2 [periplasm] → O2 [cytoplasm]

165. O2 diffusion extracellular to periplasm
   O2 [extracellular] ⇌ O2 [periplasm]

166. Lead diffusion extracellular to periplasm
   Lead [extracellular] ⇌ Lead [periplasm]

167. Lead (Pb+2) ABC transporter, periplasmatic
   ATP [cytoplasm] + H2O [cytoplasm] + Lead [cytoplasm] → ADP [cytoplasm] + H+ [cytoplasm] + Lead [periplasm] + phosphate [cytoplasm]

168. Protoheme diffusion extracellular to periplasm
   Protoheme [extracellular] ⇌ Protoheme [periplasm]

169. Heme transport via ABC system, periplasmatic
   ATP [cytoplasm] + H2O [cytoplasm] + Protoheme [periplasm] → ADP [cytoplasm] + H+ [cytoplasm] + Protoheme [cytoplasm] + phosphate [cytoplasm]

170. L-phenylalanine diffusion extracellular to periplasm
   L-phenylalanine [extracellular] ⇌ L-phenylalanine [periplasm]

171. L-phenylalanine reversible transport via proton symport, periplasmatic
   H+ [periplasm] + L-phenylalanine [periplasm] ⇌ H+ [cytoplasm] + L-phenylalanine [cytoplasm]

172. Pimelate diffusion extracellular to periplasm
   Pimelate [extracellular] ⇌ Pimelate [periplasm]

173. pimelate transport via diffusion, reversible, periplasmatic
   Pimelate [periplasm] ⇌ Pimelate [cytoplasm]

174. Transport of Orthophosphate, periplasmatic
   H+ [periplasm] + phosphate [periplasm] ⇌ H+ [cytoplasm] + phosphate [cytoplasm]

175. hydrogenphosphate diffusion extracellular to periplasm
   phosphate [extracellular] ⇌ phosphate [periplasm]

176. (R)-Pantothenate diffusion extracellular to periplasm
   (R)-Pantothenate [extracellular] ⇌ (R)-Pantothenate [periplasm]

177. Pantothenate sodium symporter, periplasmatic
   Sodium [periplasm] + (R)-Pantothenate [periplasm] → Sodium [cytoplasm] + (R)-Pantothenate [cytoplasm]

178. Diphosphate export via proton symport, periplasmatic
   H+ [cytoplasm] + Diphosphate [cytoplasm] → H+ [periplasm] + Diphosphate [periplasm]

179. Diphosphate diffusion extracellular to periplasm
   Diphosphate [extracellular] ⇌ Diphosphate [periplasm]

180. L-proline diffusion extracellular to periplasm
   L-proline [extracellular] ⇌ L-proline [periplasm]

181. Transport of Proline via Pat4, periplasmatic
   L-proline [periplasm] ⇌ L-proline [cytoplasm]

182. L-proline transport via ABC system, periplasmatic
   ATP [cytoplasm] + H2O [cytoplasm] + L-proline [periplasm] → ADP [cytoplasm] + H+ [cytoplasm] + phosphate [cytoplasm] + L-proline [cytoplasm]

183. L proline transport in via proton symport, periplasmatic
   H+ [periplasm] + L-proline [periplasm] → H+ [cytoplasm] + L-proline [cytoplasm]

184. Na+/Proline-L Symporter, periplasmatic
   Sodium [periplasm] + L-proline [periplasm] → Sodium [cytoplasm] + L-proline [cytoplasm]

185. Putrescine diffusion extracellular to periplasm
   Putrescine [extracellular] ⇌ Putrescine [periplasm]

186. putrescine transport in via proton symport, periplasmatic
   H+ [periplasm] + Putrescine [periplasm] → H+ [cytoplasm] + Putrescine [cytoplasm]

187. Pyridoxine diffusion extracellular to periplasm
   Pyridoxine [extracellular] ⇌ Pyridoxine [periplasm]

188. Pyridoxine transport via ECF transporter, periplasmatic
   ATP [cytoplasm] + H2O [cytoplasm] + Pyridoxine [periplasm] → ADP [cytoplasm] + H+ [cytoplasm] + phosphate [cytoplasm] + Pyridoxine [cytoplasm]

189. pyruvate diffusion extracellular to periplasm
   Pyruvate [extracellular] ⇌ Pyruvate [periplasm]

190. Transport of Pyruvate Reversible via Proton Symport, periplasmatic
   H+ [periplasm] + Pyruvate [periplasm] ⇌ H+ [cytoplasm] + Pyruvate [cytoplasm]

191. Riboflavin diffusion extracellular to periplasm
   Riboflavin [extracellular] ⇌ Riboflavin [periplasm]

192. riboflavin transport in via proton symport reversible, periplasmatic
   H+ [periplasm] + Riboflavin [periplasm] ⇌ H+ [cytoplasm] + Riboflavin [cytoplasm]

193. L-serine diffusion extracellular to periplasm
   L-serine [extracellular] ⇌ L-serine [periplasm]

194. Major Facilitator (Mfs) Tcdb:2.A.18.8.1, periplasmatic
   H+ [periplasm] + L-serine [periplasm] → H+ [cytoplasm] + L-serine [cytoplasm]

195. Major Facilitator (Mfs) Tcdb:2.A.1.44.1, periplasmatic
   L-serine [periplasm] ⇌ L-serine [cytoplasm]

196. sulfate diffusion extracellular to periplasm
   sulfate [extracellular] ⇌ sulfate [periplasm]

197. sulfate transport in via proton symport, periplasmatic
   H+ [periplasm] + sulfate [periplasm] ⇌ H+ [cytoplasm] + sulfate [cytoplasm]

198. Spermidine diffusion extracellular to periplasm
   Spermidine [extracellular] ⇌ Spermidine [periplasm]

199. spermidine transport via ABC system, periplasmatic, EC 3.6.3.31
   ATP [cytoplasm] + H2O [cytoplasm] + Spermidine [periplasm] → ADP [cytoplasm] + H+ [cytoplasm] + phosphate [cytoplasm] + Spermidine [cytoplasm]

200. Succinate diffusion extracellular to periplasm
   Succinate [extracellular] ⇌ Succinate [periplasm]

201. succinate transport via proton symport, periplasmatic
   H+ [periplasm] + Succinate [periplasm] ⇌ H+ [cytoplasm] + Succinate [cytoplasm]

202. Taurine diffusion extracellular to periplasm
   Taurine [extracellular] ⇌ Taurine [periplasm]

203. Taurocholate diffusion extracellular to periplasm
   taurocholate [extracellular] ⇌ taurocholate [periplasm]

204. taurochenodeoxycholate diffusion extracellular to periplasm
   taurochenodeoxycholate [extracellular] ⇌ taurochenodeoxycholate [periplasm]

205. Taurodeoxycholic acid diffusion extracellular to periplasm
   Taurodeoxycholic acid [extracellular] ⇌ Taurodeoxycholic acid [periplasm]

206. Thiamin diffusion extracellular to periplasm
   Thiamin [extracellular] ⇌ Thiamin [periplasm]

207. Thiamine Transport in via Proton Antiport, periplasmatic
   H+ [cytoplasm] + Thiamin [periplasm] ⇌ H+ [periplasm] + Thiamin [cytoplasm]

208. Thymidine diffusion extracellular to periplasm
   Thymidine [extracellular] ⇌ Thymidine [periplasm]

209. Thymidine Transport in via Proton Symport Reversible, periplasmatic
   H+ [periplasm] + Thymidine [periplasm] ⇌ H+ [cytoplasm] + Thymidine [cytoplasm]

210. Urea diffusion extracellular to periplasm
   Urea [extracellular] ⇌ Urea [periplasm]

211. Urea Transport via Facilitate Diffusion, periplasmatic
   Urea [periplasm] ⇌ Urea [cytoplasm]

212. L-valine diffusion extracellular to periplasm
   L-valine [extracellular] ⇌ L-valine [periplasm]

213. L-valine reversible transport via proton symport, periplasmatic
   H+ [periplasm] + L-valine [periplasm] ⇌ H+ [cytoplasm] + L-valine [cytoplasm]

Subsystem: Transport, periplasmatic